phospholipid biosynthesis (CL(18:1(9Z)/15:0cyclo/16:1(9Z)/18:1(9Z))) (PW001519)

Organism: Escherichia coli K-12 MG1655
Source: ECMDB

Reactions of these enzymes among the pathway's metabolites
1. Dihydroxyacetone phosphate + Hydrogen Ion + NADPH => NADP + Glycerol 3-phosphate; enzyme: Glycerol-3-phosphate dehydrogenase [NAD(P)+] (gpsA)
2. DG(19:1(9Z)/18:1(9Z)/0:0) + Hydrogen Ion + Cytidine triphosphate => Pyrophosphate + CDP-DG(19:1(9Z)/18:1(9Z)); enzyme: Phosphatidate cytidylyltransferase (cdsA)
3. CDP-DG(19:1(9Z)/18:1(9Z)) + Glycerol 3-phosphate => Hydrogen Ion + Cytidine monophosphate + PGP(18:1(9Z)/18:1(9Z)); enzyme: CDP-diacylglycerol--glycerol-3-phosphate 3-phosphatidyltransferase (pgsA)
4. PGP(16:1(9Z)/18:1(9Z)) + Water => PG(16:1(9Z)/18:1(9Z)) + Phosphate; enzyme: Phosphatidylglycerophosphatase A (pgpA), Phosphatidylglycerophosphatase B (pgpB)

Proteins
1-acyl-sn-glycerol-3-phosphate acyltransferase (plsC, b3018, P26647); Acyl carrier protein (acpP, b1094, P0A6A8); CDP-diacylglycerol--glycerol-3-phosphate 3-phosphatidyltransferase (pgsA, b1912, P0ABF8); CDP-diacylglycerol--serine O-phosphatidyltransferase (pssA, b2585, P23830); Cardiolipin synthase C (clsC, b1046, P75919); Glycerol-3-phosphate acyltransferase (plsB, b4041, P0A7A7); Glycerol-3-phosphate dehydrogenase [NAD(P)+] (gpsA, b3608, P0A6S7); Phosphatidate cytidylyltransferase (cdsA, b0175, P0ABG1); Phosphatidylglycerophosphatase A (pgpA, b0418, P18200); Phosphatidylglycerophosphatase B (pgpB, b1278, P0A924)

Metabolites
CDP-DG(19:1(9Z)/18:1(9Z)); CL(18:1(9Z)/15:0cyclo/16:1(9Z)/18:1(9Z)); Coenzyme A; Cytidine monophosphate; Cytidine triphosphate; DG(19:1(9Z)/18:1(9Z)/0:0); Dihydroxyacetone phosphate; Ethanolamine; Glycerol 3-phosphate; Hydrogen ion; L-Serine; LPA(18:1(9Z)/0:0); NADP; NADPH; Octadecenoyl-CoA (N-C18:1CoA); PE(15:0/18:1(9Z)); PG(16:1(9Z)/18:1(9Z)); PGP(16:1(9Z)/18:1(9Z)); PGP(18:1(9Z)/18:1(9Z)); PS(19:iso/18:1(9Z)); Phosphate; Pyrophosphate; Stearoyl-CoA; Water